One subsystem of Path2Models BMID000000142197, a genome-scale metabolic model of Helicobacter pylori OK113: 3 reactions and 3 genes.
The model assigns no subsystems; reactions are grouped by the KEGG pathway of their KEGG reaction, so a group may be only a fragment of its pathway. Arrows are two-way because the pipeline did not curate directions.

reaction | equation | compartment | EC | gene rule | PMID
NAD-dependent threonine 4-phosphate dehydrogenase | 2 H(+) + NADH(2-) + (2S)-2-amino-3-oxo-4-(phosphonatooxy)butanoate <-> 4-(phosphonooxy)-L-threonine + NAD(+) | intracellular | 1.1.1.262 | HPOK113_1517 | -
O-Phospho-4-hydroxy-L-threonine phospho-lyase (adding water) | H2O + 4-(phosphonooxy)-L-threonine <-> 4-hydroxy-L-threonine + phosphate | intracellular | 4.2.3.1 | HPOK113_0110 | -
pyridoxine 5'-phosphate synthase | H(+) + 2 H2O + pyridoxine 5'-phosphate(2-) + phosphate <-> 3-ammonio-2-oxopropyl phosphate(1-) + 1-deoxy-D-xylulose 5-phosphate(2-) | intracellular | 2.6.99.2 | HPOK113_1516 | -

Genes: HPOK113_0110, HPOK113_1517, HPOK113_1516

Subsystem: Vitamin B6 metabolism